siroheme biosynthesis in an organism or community that the file does not name
Subsystem of bin_007 (David-Lee86/min-com-choc), a genome-scale metabolic model of an organism or community that the file does not name. It holds 4 reactions and 1 gene.

1. S-adenosyl-L-methionine:uroporphyrinogen-III C-methyltransferase (UROPORIIIMETHYLTRANSA-RXN)
   S-adenosyl-L-methionine + uroporphyrinogen-III → H+ + S-adenosyl-L-homocysteine + precorrin-1  (cytosol)

2. S-adenosyl-L-methionine:precorrin-1 C-methyltransferase (RXN-8675)
   S-adenosyl-L-methionine + precorrin-1 → S-adenosyl-L-homocysteine + precorrin-2  (cytosol)

3. S-Adenosyl-L-methionine:uroporphyrin-III C-methyltransferase (DIMETHUROPORDEHYDROG-RXN)
   precorrin-2 + NAD+ → 2 H+ + sirohydrochlorin + NADH  (cytosol)
   Genes: bin_007_contig5_129002_130246_+

4. S-Adenosyl-L-methionine:uroporphyrin-III C-methyltransferase (SIROHEME-FERROCHELAT-RXN)
   sirohydrochlorin + Fe2+ → 2 H+ + siroheme  (cytosol)
   Genes: bin_007_contig5_129002_130246_+